One subsystem of bin1 (pavan-kumar-s/community_modelling), a genome-scale metabolic model of an organism or community that the file does not name: 7 reactions and 4 genes.

- Methylisocitrate <-> Pyruvate + Succinate in the cytosol. (2S,3R)-3-hydroxybutane-1,2,3-tricarboxylate pyruvate-lyase (succinate-forming) (EC 4.1.3.30), encoded by NODE_7_3520_4821. KEGG R00409; MetaNetX MNXR101415.
- 2-Methylcitrate <-> Pyruvate + Succinate in the cytosol. methyisocitrate lyase, mitochondrial (EC 4.1.3.30), encoded by NODE_7_3520_4821.
- ATP + CoA + Propionate -> PPi + H+ + AMP + Propionyl-CoA in the cytosol. Propanoate:CoA ligase (AMP-forming) (EC 6.2.1.17), encoded by NODE_7_82028_80073. KEGG R00925; MetaNetX MNXR106753.
- H2O + Oxaloacetate + Propionyl-CoA -> H+ + CoA + 2-Methylcitrate in the cytosol. propanoyl-CoA:oxaloacetate C-propanoyltransferase (thioester-hydrolysing, 1-carboxyethyl-forming) (EC 2.3.3.5, 4.1.3.31), no gene assigned. KEGG R00931; MetaNetX MNXR101417.
- ATP + Propionate -> PPi + Propionyladenylate in the cytosol. ATP:propanoate adenylyltransferase (EC 6.2.1.17), encoded by NODE_7_82028_80073. KEGG R01354; MetaNetX MNXR106947.
- CoA + Propionyladenylate -> H+ + AMP + Propionyl-CoA in the cytosol. Propionyladenylate:CoA propionyltransferase (EC 6.2.1.17), encoded by NODE_7_82028_80073. KEGG R00926; MetaNetX MNXR106754.
- Methylisocitrate <-> H2O + cis-2-Methylaconitate in the cytosol. (2S,3R)-3-Hydroxybutane-1,2,3-tricarboxylate hydro-lyase (EC 4.2.1.99), encoded by NODE_1_668394_671063 or NODE_5_295166_297760. KEGG R04425; MetaNetX MNXR101580.

Genes: NODE_7_3520_4821, NODE_7_82028_80073, NODE_1_668394_671063, NODE_5_295166_297760

Subsystem: 2-methylcitrate cycle I